Nitrogen metabolism in Bacillus massilioanorexius AP8
Subsystem of EMBL GEMs Bacillus massilioanorexius AP8, a genome-scale metabolic model of Bacillus massilioanorexius AP8. It holds 6 reactions and 4 genes.
The model file names no subsystems; reactions are grouped by the subsystem or pathway that their identifiers have in BiGG, VMH, KEGG or MetaCyc, so a group may be only a fragment of its pathway.

1. Allantoinase, EC 3.5.2.5
   Allantoin + H2O => Allantoate + H+  (cytosol)
   Genes: WP_019241907.1

2. Carbamate kinase, EC 2.7.2.2
   ATP + CO2 + Ammonium <=> ADP + Carbamoyl phosphate + 2 H+  (cytosol)
   Genes: WP_019244272.1

3. Nitric oxide dioxygenase, EC 1.14.12.17
   Nicotinamide adenine dinucleotide - reduced + 2 Nitric oxide + 2 O2 => H+ + Nicotinamide adenine dinucleotide + 2 Nitrate  (cytosol)
   Genes: WP_019241769.1

4. Nitric oxide dioxygenase, EC 1.14.12.17
   Nicotinamide adenine dinucleotide phosphate - reduced + 2 Nitric oxide + 2 O2 => H+ + Nicotinamide adenine dinucleotide phosphate + 2 Nitrate  (cytosol)
   Genes: WP_019241769.1

5. Ferredoxin-Nitrite Reductase, EC 1.7.7.1
   8 H+ + Nitrite + 6 Reduced ferredoxin => 2 H2O + Ammonium + 6 Oxidized ferredoxin  (cytosol)
   Genes: WP_019240815.1

6. Ureidoglycolate hydrolase, EC 3.5.3.19
   2 H+ + H2O + (-)-Ureidoglycolate => CO2 + Glyoxylate + 2 Ammonium  (cytosol)

Genes: WP_019241907.1, WP_019244272.1, WP_019241769.1, WP_019240815.1